One subsystem of 226185.9 (emmamglass/PATHGENN), a genome-scale metabolic model of Enterococcus faecalis V583: 3 reactions and 6 genes.
The model file names no subsystems; reactions are grouped by the subsystem or pathway that their identifiers have in BiGG, VMH, KEGG or MetaCyc, so a group may be only a fragment of its pathway.
The model names genes by KEGG entries, such as rrs:RoseRS_2559. These are probably homologs, not this organism's own genes.

1. ALAR, EC 5.1.1.1
   L-Alanine <-> D-Alanine  (cytosol)
   Genes: rrs:RoseRS_2559 or efa:EF0849

2. ALAALAr, EC 6.3.2.4
   ATP + 2 D-Alanine -> ADP + Phosphate + H+ + Ala-Ala  (cytosol)
   Genes: emt:CPZ25_010890 or efa:EF0843

3. D-Alanine:poly(ribitol phosphate) ligase (AMP-forming), EC 6.1.1.13
   (Ribitol phosphate)n + ATP + D-Alanine <-> O-D-Alanyl-poly(ribitol phosphate) + PPi + AMP + H+  (cytosol)
   Genes: efa:EF2749 or efa:EF2747

Genes: rrs:RoseRS_2559, efa:EF0849, emt:CPZ25_010890, efa:EF0843, efa:EF2749, efa:EF2747

Subsystem: D-Alanine metabolism